One subsystem of Citrobacter_portucalensis_Metacyc (JunGeng/Microbiota-D3), a genome-scale metabolic model of Citrobacter portucalensis: 9 reactions and 19 genes.

reaction | equation | compartment | EC | gene rule | PMID
fumarase;fumarate hydratase;fumarase C;fumarase A;fumarase B | (S)-malate <-> fumarate + H2O | system | 4.2.1.2 | fumD or WP_008784695.1 or fumA or WP_057068971.1 or WP_079933991.1 | -
succinyl-CoA synthetase (ADP-forming);succinate-CoA ligase;Succinyl-CoA ligase;succinyl-CoA ligase | ATP + CoA + succinate <-> ADP + phosphate + succinyl-CoA | system | 6.2.1.5 | sucC or sucD | -
phosphoenolpyruvate carboxylase | hydrogencarbonate + phosphoenolpyruvate -> oxaloacetate + phosphate | system | 4.1.1.31 | WP_003825139.1 | -
citrate synthase | acetyl-CoA + oxaloacetate + H2O -> citrate + CoA + H+ | system | 2.3.3.16, 2.3.3.1 | prpC or WP_060682567.1 | -
citrate hydro-lyase;citrate dehydratase;citrate hydro-lyase (cis-aconitate-forming);aconitase;aconitate hydratase;Cytoplasmic aconitate hydratase | citrate <-> cis-aconitate + H2O | system | - | WP_008786215.1 or WP_079934111.1 | -
D-threo-isocitrate hydro-lyase (cis-aconitate-forming);aconitate hydratase;aconitase | cis-aconitate + H2O <-> D-threo-isocitrate | system | - | WP_079934111.1 | -
aspartate aminotransferase;aspartate transaminase | 2-oxoglutarate + L-aspartate <-> L-glutamate + oxaloacetate | system | 2.6.1.1 | WP_048235707.1 | -
glutamate dehydrogenase 1 (NADP-dependent);glutamate dehydrogenase 2 (NADP-dependent);glutamate dehydrogenase (NADP-dependent);L-glutamate:NADP+ oxidoreductase (deaminating) | L-glutamate + NADP+ + H2O <-> 2-oxoglutarate + ammonium + NADPH + H+ | system | 1.4.1.4 | WP_003832501.1 or WP_020996357.1 or WP_032945128.1 or WP_079934758.1 or WP_079935151.1 | -
malate dehydrogenase;malate dehydrogenase (NAD-linked);malate dehydrogenase (NAD) | (S)-malate + NAD+ <-> NADH + oxaloacetate + H+ | system | 1.1.1.37 | mdh | -

Genes: WP_003832501.1, WP_020996357.1, WP_032945128.1, WP_079934758.1, WP_079935151.1, fumD, WP_008784695.1, fumA, WP_057068971.1, WP_079933991.1, prpC, WP_060682567.1, WP_079934111.1, WP_008786215.1, WP_048235707.1, sucC, sucD, WP_003825139.1, mdh

Subsystem: partial TCA cycle (obligate autotrophs)